phospholipid biosynthesis CL(14:0/16:0/14:0/16:0) (PW001032)

Organism: Escherichia coli K-12 MG1655
Source: ECMDB

Proteins
1-acyl-sn-glycerol-3-phosphate acyltransferase (plsC, b3018, P26647); Acyl carrier protein (acpP, b1094, P0A6A8); CDP-diacylglycerol--glycerol-3-phosphate 3-phosphatidyltransferase (pgsA, b1912, P0ABF8); CDP-diacylglycerol--serine O-phosphatidyltransferase (pssA, b2585, P23830); Cardiolipin synthase C (clsC, b1046, P75919); Glycerol-3-phosphate acyltransferase (plsB, b4041, P0A7A7); Glycerol-3-phosphate dehydrogenase [NAD(P)+] (gpsA, b3608, P0A6S7); Phosphatidate cytidylyltransferase (cdsA, b0175, P0ABG1); Phosphatidylglycerophosphatase A (pgpA, b0418, P18200); Phosphatidylglycerophosphatase B (pgpB, b1278, P0A924); Phosphatidylserine decarboxylase proenzyme (psd, b4160, P0A8K1)

Metabolites
CDP-DG(19:1(9Z)/18:1(9Z)); CL(14:0/16:0/14:0/16:0); Carbon dioxide; Coenzyme A; Cytidine monophosphate; Cytidine triphosphate; DG(19:1(9Z)/18:1(9Z)/0:0); Dihydroxyacetone phosphate; Ethanolamine; Glycerol 3-phosphate; Hydrogen ion; L-Serine; LPA(18:1(9Z)/0:0); NADP; NADPH; Octadecenoyl-CoA (N-C18:1CoA); PE(14:0/16:0); PE(14:0/16:1(9Z)); PG(14:0/16:0); PGP(14:0/14:0); PGP(18:1(9Z)/18:1(9Z)); PS(14:0/17:0); PS(19:iso/18:1(9Z)); Phosphate; Pyrophosphate; Stearoyl-CoA; Water

Reactions of these enzymes among the pathway's metabolites
1. Dihydroxyacetone phosphate + Hydrogen Ion + NADPH => NADP + Glycerol 3-phosphate; enzyme: Glycerol-3-phosphate dehydrogenase [NAD(P)+] (gpsA)
2. DG(19:1(9Z)/18:1(9Z)/0:0) + Hydrogen Ion + Cytidine triphosphate => Pyrophosphate + CDP-DG(19:1(9Z)/18:1(9Z)); enzyme: Phosphatidate cytidylyltransferase (cdsA)
3. CDP-DG(19:1(9Z)/18:1(9Z)) + Glycerol 3-phosphate => Hydrogen Ion + Cytidine monophosphate + PGP(18:1(9Z)/18:1(9Z)); enzyme: CDP-diacylglycerol--glycerol-3-phosphate 3-phosphatidyltransferase (pgsA)
4. CDP-DG(19:1(9Z)/18:1(9Z)) + Glycerol 3-phosphate => PGP(14:0/14:0) + Cytidine monophosphate + Hydrogen Ion; enzyme: CDP-diacylglycerol--glycerol-3-phosphate 3-phosphatidyltransferase (pgsA)
5. PGP(14:0/14:0) + Water => Phosphate + PG(14:0/16:0); enzyme: Phosphatidylglycerophosphatase A (pgpA), Phosphatidylglycerophosphatase B (pgpB)
6. PS(14:0/17:0) + Hydrogen Ion => PE(14:0/16:0) + Carbon dioxide; enzyme: Phosphatidylserine decarboxylase proenzyme (psd)
7. PG(14:0/16:0) + PE(14:0/16:0) => CL(14:0/16:0/14:0/16:0) + Ethanolamine; enzyme: Cardiolipin synthase C (clsC)
8. PS(14:0/17:0) + Hydrogen Ion => PE(14:0/16:1(9Z)) + Carbon dioxide; enzyme: Phosphatidylserine decarboxylase proenzyme (psd)